A KEGG organism pathway
Organism: Bacillus sp. LM 4-2 (Prokaryotes > Bacteria > Bacilli > Bacillus)
Projected from a reference pathway through KEGG orthologs, so not all of it need apply to this organism.

## Reactions
  2-Oxo-3-hydroxy-4-phosphobutanoate <=> O-Phospho-4-hydroxy-L-threonine. O-Phospho-4-hydroxy-L-threonine + 2-Oxoglutarate <=> 2-Oxo-3-hydroxy-4-phosphobutanoate + L-Glutamate (R05085, EC 2.6.1.52). Catalysed by phosphoserine aminotransferase: BsLM_1043.
  D-Ribose 5-phosphate + D-Glyceraldehyde 3-phosphate + L-Glutamine => Pyridoxal phosphate. D-Ribose 5-phosphate + D-Glyceraldehyde 3-phosphate + L-Glutamine <=> Pyridoxal phosphate + L-Glutamate + 3 H2O + Orthophosphate (R10089, EC 4.3.3.6). Catalysed by pyridoxal 5'-phosphate synthase pdxS subunit: BsLM_0013; pyridoxal 5'-phosphate synthase pdxT subunit: BsLM_0014.
  O-Phospho-4-hydroxy-L-threonine => 4-Hydroxy-L-threonine. O-Phospho-4-hydroxy-L-threonine + H2O <=> 4-Hydroxy-L-threonine + Orthophosphate (R05086, EC 4.2.3.1). Catalysed by threonine synthase: BsLM_3220.
  Pyridoxal => Pyridoxal phosphate. ATP + Pyridoxal <=> ADP + Pyridoxal phosphate (R00174, EC 2.7.1.35). Catalysed by pyridoxine kinase: BsLM_3833.
  Pyridoxine => Pyridoxine phosphate. ATP + Pyridoxine <=> ADP + Pyridoxine phosphate (R01909, EC 2.7.1.35). Catalysed by pyridoxine kinase: BsLM_3833.
  Pyridoxamine => Pyridoxamine phosphate. ATP + Pyridoxamine <=> ADP + Pyridoxamine phosphate (R02493, EC 2.7.1.35). Catalysed by pyridoxine kinase: BsLM_3833.

Name of this pathway: Vitamin B6 metabolism - Bacillus sp. LM 4-2
KEGG pathway balm00750
Class: Metabolism > Metabolism of cofactors and vitamins

## Modules complete in this genome
  Pyridoxal phosphate biosynthesis, R5P + glyceraldehyde-3P + glutamine => pyridoxal-P (M00916)
